Prevotella_sp._TF2-5_[PrespTF25_FD]-draft (thh32/MiMiC2): folate transformations II
Organism: Prevotella sp.
10 reactions and 5 genes.

- NADP + 5-10-Methylenetetrahydrofolate ⇌ NADPH + 5-10-Methenyltetrahydrofolate in the cytosol. 5,10-methylenetetrahydrofolate:NADP+ oxidoreductase (EC 1.5.1.5), encoded by scaffold00010_135213_136061. KEGG R01220; MetaNetX MNXR101749.
- H2O + 5-10-Methenyltetrahydrofolate ⇌ H+ + 10-Formyltetrahydrofolate in the cytosol. 5,10-Methenyltetrahydrofolate 5-hydrolase(decyclizing) (EC 3.5.4.9), encoded by scaffold00010_135213_136061. KEGG R01655; MetaNetX MNXR101748.
- H+ + NADPH + 5-10-Methylenetetrahydrofolate → NADP + 5-Methyltetrahydrofolate in the cytosol. 5-methyltetrahydrofolate:NADP+ oxidoreductase (EC 1.5.1.20, 1.1.1.171), encoded by scaffold00003_291918_290965. KEGG R01224; MetaNetX MNXR101752.
- Homocysteine + 5-Methyltetrahydrofolate → L-Methionine + Tetrahydrofolate in the cytosol. 5-Methyltetrahydrofolate:L-homocysteine S-methyltransferase (EC 2.1.1.13), encoded by scaffold00004_25890_23245. KEGG R00946; MetaNetX MNXR101481.
- ATP + Formate + Tetrahydrofolate → ADP + Phosphate + 10-Formyltetrahydrofolate in the cytosol. Formate:tetrahydrofolate ligase (ADP-forming) (EC 6.3.4.3), encoded by scaffold00001_50896_49304. KEGG R00943; MetaNetX MNXR99672.
- H2O + Glycine + 5-10-Methylenetetrahydrofolate ⇌ L-Serine + Tetrahydrofolate in the cytosol. 5,10-Methylenetetrahydrofolate:glycine hydroxymethyltransferase (EC 2.1.2.1), encoded by scaffold00002_335974_334802. KEGG R00945; MetaNetX MNXR100142.
- L-Serine + H4MPT → H2O + Glycine + 5,10-Methylenetetrahydromethanopterin in the cytosol. 5,10-methylenetetrahydromethanopterin:glycine hydroxymethyltransferase (EC 2.1.2.1), encoded by scaffold00002_335974_334802.
- ATP + 5-Formyltetrahydrofolate → ADP + Phosphate + 5-10-Methenyltetrahydrofolate in the cytosol. 5-Formyltetrahydrofolate cyclo-ligase (ADP-forming) (EC 6.3.3.2), no gene assigned. KEGG R02301; MetaNetX MNXR99668.
- H+ + NADH + 5-10-Methylenetetrahydrofolate → NAD + 5-Methyltetrahydrofolate in the cytosol. 5-methyltetrahydrofolate:NAD+ oxidoreductase (EC 1.5.1.20, 1.1.1.171), encoded by scaffold00003_291918_290965. KEGG R07168; MetaNetX MNXR101751.
- 5-Methyltetrahydropteroyltri-L-glutamate + Selenohomocysteine ⇌ Tetrahydropteroyltri-L-glutamate + Selenomethionine in the cytosol. 5-methyltetrahydropteroyltri-L-glutamate:L-selenohomocysteine Se-methyltransferase (EC 2.1.1.13), encoded by scaffold00004_25890_23245.